# Cardiolipin Biosynthesis CL(a-13:0/i-20:0/i-13:0/a-21:0) (SMP0047964, PW048870)

Organism: Homo sapiens
Category: Disease

## Description
Cardiolipin (CL) is an important component of the inner mitochondrial membrane where it constitutes about 20% of the total lipid composition. It is essential for the optimal function of numerous enzymes that are involved in mitochondrial energy metabolism. (Wikipedia) Cardiolipin biosynthesis occurs mainly in the mitochondria, but there also exists an alternative synthesis route for CDP-diacylglycerol that takes place in the endoplasmic reticulum. This second route may supplement this pathway. All membrane-localized enzymes are coloured dark green in the image. First, dihydroxyacetone phosphate (or glycerone phosphate) from glycolysis is used by the cytosolic enzyme glycerol-3-phosphate dehydrogenase [NAD(+)] to synthesize sn-glycerol 3-phosphate. Second, the mitochondrial outer membrane enzyme glycerol-3-phosphate acyltransferase esterifies an acyl-group to the sn-1 position of sn-glycerol 3-phosphate to form 1-acyl-sn-glycerol 3-phosphate (lysophosphatidic acid or LPA). Third, the enzyme 1-acyl-sn-glycerol-3-phosphate acyltransferase converts LPA into phosphatidic acid (PA or 1,2-diacyl-sn-glycerol 3-phosphate) by esterifying an acyl-group to the sn-2 position of the glycerol backbone. PA is then transferred to the inner mitochondrial membrane to continue cardiolipin synthesis. Fourth, magnesium-dependent phosphatidate cytidylyltransferase catalyzes the conversion of PA into CDP-diacylglycerol. Fifth, CDP-diacylglycerol--glycerol-3-phosphate 3-phosphatidyltransferase synthesizes phosphatidylglycerophosphate (PGP). Sixth, phosphatidylglycerophosphatase and protein-tyrosine phosphatase dephosphorylates PGP to form phosphatidylglycerol (PG). Last, cardiolipin synthase catalyzes the synthesis of cardiolipin by transferring a phosphatidyl group from a second CDP-diacylglycerol to PG. It requires a divalent metal cation cofactor. Newly synthesized cardiolipins undergo remodeling, a process carried out by the enzyme tafazzin. A mutated tafazzin gene disrupts this post-synthetic remodeling and causes Barth syndrome (BTHS), an X-linked human disease (PMID: 16973164). BTHS patients seem to lack acyl specificity and consequently, many potential cardiolipin species can exist (PMID: 16226238).

## Proteins
Phosphatidate cytidylyltransferase 2 (CDS2, O95674); Cardiolipin synthase (CRLS1, Q9UJA2); CDP-diacylglycerol--glycerol-3-phosphate 3-phosphatidyltransferase, mitochondrial (PGS1, Q32NB8); Glycerol-3-phosphate acyltransferase 1, mitochondrial (GPAM, Q9HCL2); Glycerol-3-phosphate dehydrogenase [NAD(+)], cytoplasmic (GPD1, P21695); Phosphatidylglycerophosphatase and protein-tyrosine phosphatase 1 (PTPMT1, Q8WUK0); 1-acyl-sn-glycerol-3-phosphate acyltransferase epsilon (AGPAT5, Q9NUQ2)

## Metabolites
Anteisotridecanoyl-CoA; CDP-DG(a-13:0/i-20:0); CDP-DG(i-13:0/a-21:0); CL(a-13:0/i-20:0/i-13:0/a-21:0); Coenzyme A; Cytidine monophosphate; Cytidine triphosphate; Dihydroxyacetone phosphate; Glycerol 3-phosphate; Hydrogen Ion; Isoeicosanoyl-CoA; LPA(a-13:0/0:0); NAD; NADH; PA(a-13:0/i-20:0); PG(a-13:0/i-20:0); PGP(a-13:0/i-20:0); Phosphate; Pyrophosphate; Water

## Reactions
1. NADH + Dihydroxyacetone phosphate + Hydrogen Ion => NAD + Glycerol 3-phosphate; enzyme: Glycerol-3-phosphate dehydrogenase [NAD(+)], cytoplasmic (GPD1)
2. Anteisotridecanoyl-CoA + Glycerol 3-phosphate => Coenzyme A + LPA(a-13:0/0:0); enzyme: Glycerol-3-phosphate acyltransferase 1, mitochondrial (GPAM)
3. LPA(a-13:0/0:0) + Isoeicosanoyl-CoA => Coenzyme A + PA(a-13:0/i-20:0); enzyme: 1-acyl-sn-glycerol-3-phosphate acyltransferase epsilon (AGPAT5)
4. Cytidine triphosphate + PA(a-13:0/i-20:0) => CDP-DG(a-13:0/i-20:0) + Pyrophosphate; enzyme: Phosphatidate cytidylyltransferase 2 (CDS2); EC 2.7.7.41
5. CDP-DG(a-13:0/i-20:0) + Glycerol 3-phosphate => Cytidine monophosphate + PGP(a-13:0/i-20:0); enzyme: CDP-diacylglycerol--glycerol-3-phosphate 3-phosphatidyltransferase, mitochondrial (PGS1); EC 2.7.8.5
6. Water + PGP(a-13:0/i-20:0) => PG(a-13:0/i-20:0) + Phosphate; enzyme: Phosphatidylglycerophosphatase and protein-tyrosine phosphatase 1 (PTPMT1)
7. PG(a-13:0/i-20:0) + CDP-DG(i-13:0/a-21:0) => Cytidine monophosphate + CL(a-13:0/i-20:0/i-13:0/a-21:0); enzyme: Cardiolipin synthase (CRLS1)

## Linked pathways
Glycolysis via Dihydroxyacetone phosphate

## References
PMID 16678169, PMID 21173190, PMID 22409430, PMID 18238778, PMID 16460752, PMID 24549054, PMID 7772607, PMID 14702039, PMID 17974005